One subsystem of KBase model GCF_000016405.1, a genome-scale metabolic model of Cereibacter sphaeroides ATCC 17025: 5 reactions and 4 genes.
The model file names no subsystems; reactions are grouped by the subsystem or pathway that their identifiers have in BiGG, VMH, KEGG or MetaCyc, so a group may be only a fragment of its pathway.

1. L-lysine carboxy-lyase (cadaverine-forming), EC 4.1.1.18
   L-Lysine + H+ => CO2 + Cadaverine  (cytosol)
   Genes: RSPH17025_RS15780
   KEGG R00462

2. 6-Amino-2-oxohexanoate cyclation
   2-Oxo-6-aminocaproate => H2O + H+ + delta1-Piperideine-2-carboxylate  (cytosol)
   KEGG R04175

3. L-Lysine 2,3-aminomutase, EC 5.4.3.2
   L-Lysine <=> L-beta-Lysine  (cytosol)
   Genes: RSPH17025_RS16405
   KEGG R00461

4. L-Pipecolate:oxygen 1,6-oxidoreductase, EC 1.5.3.7
   O2 + L-Pipecolate => H2O2 + H+ + delta1-Piperideine-6-L-carboxylate  (cytosol)
   Genes: RSPH17025_RS20450
   KEGG R02204

5. Butanoyl-CoA:(acceptor) 2,3-oxidoreductase, EC 1.3.1.44, 1.3.8.1
   NADH + H+ + Crotonyl-CoA => NAD + Butyryl-CoA  (cytosol)
   Genes: RSPH17025_RS07895
   KEGG R01171

Genes: RSPH17025_RS15780, RSPH17025_RS16405, RSPH17025_RS20450, RSPH17025_RS07895

Subsystem: Lysine degradation